Carbon metabolism - Babesia duncani
KEGG pathway bdw01200
Organism: Babesia duncani (Eukaryotes > Protists > Alveolates > Apicomplexans)
Projected from a reference pathway through KEGG orthologs, so not all of it need apply to this organism.
Only part of this genome's gene assignments is listed here.
Class: Pathway map

Reactions
  D-Glyceraldehyde 3-phosphate + Glycerone phosphate <=> D-Fructose 1,6-bisphosphate. D-Fructose 1,6-bisphosphate <=> Glycerone phosphate + D-Glyceraldehyde 3-phosphate (R01068, EC 4.1.2.13). Catalysed by fructose-bisphosphate aldolase, class I: BdWA1_000083 (94334381).
  D-Erythrose 4-phosphate + Glycerone phosphate => Sedoheptulose 1,7-bisphosphate. Sedoheptulose 1,7-bisphosphate <=> Glycerone phosphate + D-Erythrose 4-phosphate (R01829, EC 4.1.2.13). Catalysed by fructose-bisphosphate aldolase, class I: BdWA1_000083.
  alpha-D-Glucose => alpha-D-Glucose 6-phosphate. ATP + alpha-D-Glucose <=> ADP + alpha-D-Glucose 6-phosphate (R01786, EC 2.7.1.1). Catalysed by hexokinase: BdWA1_000033 (94334331).
  Phosphoenolpyruvate => Pyruvate. ATP + Pyruvate <=> ADP + Phosphoenolpyruvate (R00200, EC 2.7.1.40). Catalysed by pyruvate kinase: BdWA1_001776 (94336074), BdWA1_003891 (94338187).
  Acetate => Acetyl-CoA. ATP + Acetate + CoA <=> AMP + Diphosphate + Acetyl-CoA (R00235, EC 6.2.1.1). Catalysed by acetyl-CoA synthetase: BdWA1_001203 (94335501).
  Citrate <=> Isocitrate (R01324, EC 4.2.1.3). Catalysed by aconitate hydratase: BdWA1_001117 (94335415).
